Pathway: Amino sugar and nucleotide sugar metabolism - Methanosarcina siciliae T4/M
KEGG pathway msw00520
Organism: Methanosarcina siciliae T4/M (Prokaryotes > Archaea > Methanobacteriota > Methanosarcina)
Derived from the reference map by orthology, which does not show that the pathway is active here.
Class: Metabolism > Glycan biosynthesis and metabolism

UDP-GlcNAc biosynthesis, prokaryotes, Fru-6P => UDP-GlcNAc (module M00909, complete in this genome):
1) D-Fructose 6-phosphate => D-Glucosamine 6-phosphate. L-Glutamine + D-Fructose 6-phosphate <=> L-Glutamate + D-Glucosamine 6-phosphate (R00768, EC 2.6.1.16). Catalysed by glutamine---fructose-6-phosphate transaminase (isomerizing): MSSIT_1195.
2) D-Glucosamine 6-phosphate <=> alpha-D-Glucosamine 1-phosphate. alpha-D-Glucosamine 1-phosphate <=> D-Glucosamine 6-phosphate (R02060, EC 5.4.2.10). Catalysed by phosphoglucosamine mutase: MSSIT_1194.
3) alpha-D-Glucosamine 1-phosphate => N-Acetyl-alpha-D-glucosamine 1-phosphate. Acetyl-CoA + alpha-D-Glucosamine 1-phosphate <=> CoA + N-Acetyl-alpha-D-glucosamine 1-phosphate (R05332, EC 2.3.1.157). Catalysed by UDP-N-acetylglucosamine diphosphorylase / glucose-1-phosphate thymidylyltransferase / UDP-N-acetylgalactosamine diphosphorylase / glucosamine-1-phosphate N-acetyltransferase / galactosamine-1-phosphate N-acetyltransferase: MSSIT_1193.
4) N-Acetyl-alpha-D-glucosamine 1-phosphate => UDP-N-acetyl-alpha-D-glucosamine. UTP + N-Acetyl-alpha-D-glucosamine 1-phosphate <=> Diphosphate + UDP-N-acetyl-alpha-D-glucosamine (R00416, EC 2.7.7.23). Catalysed by UDP-N-acetylglucosamine diphosphorylase / glucose-1-phosphate thymidylyltransferase / UDP-N-acetylgalactosamine diphosphorylase / glucosamine-1-phosphate N-acetyltransferase / galactosamine-1-phosphate N-acetyltransferase: MSSIT_1193.

GDP-Man biosynthesis, Fru-6P => GDP-Man (module M01000, complete in this genome):
1) D-Fructose 6-phosphate <=> D-Mannose 6-phosphate. D-Mannose 6-phosphate <=> D-Fructose 6-phosphate (R00772, EC 5.3.1.8). Catalysed by mannose-1-phosphate guanylyltransferase / mannose-6-phosphate isomerase: MSSIT_3172.
2) D-Mannose 6-phosphate <=> D-Mannose 1-phosphate (R01818, EC 5.4.2.8). Catalysed by phosphomannomutase / phosphoglucomutase: MSSIT_0200.
3) D-Mannose 1-phosphate <=> GDP-mannose. GTP + D-Mannose 1-phosphate <=> Diphosphate + GDP-mannose (R00885, EC 2.7.7.13). Catalysed by mannose-1-phosphate guanylyltransferase: MSSIT_2618; mannose-1-phosphate guanylyltransferase / mannose-6-phosphate isomerase: MSSIT_3172.

UDP-GalNAc biosynthesis, Fru-6P => UDP-GalNAc (module M01002, partly present):
1) D-Fructose 6-phosphate => D-Glucosamine 6-phosphate. Reaction R00768 (MSSIT_1195), as in step 1 of module M00909.
2) D-Glucosamine 6-phosphate <=> D-Galactosamine 6-phosphate. Reaction R12220. No gene is listed for this step.
3) D-Galactosamine 6-phosphate <=> alpha-D-Galactosamine 1-phosphate. Reaction R12221. No gene is listed for this step.
4) alpha-D-Galactosamine 1-phosphate => N-Acetyl-alpha-D-galactosamine 1-phosphate. Acetyl-CoA + alpha-D-Galactosamine 1-phosphate <=> CoA + N-Acetyl-alpha-D-galactosamine 1-phosphate (R12242, EC 2.3.1.276). Catalysed by UDP-N-acetylglucosamine diphosphorylase / glucose-1-phosphate thymidylyltransferase / UDP-N-acetylgalactosamine diphosphorylase / glucosamine-1-phosphate N-acetyltransferase / galactosamine-1-phosphate N-acetyltransferase: MSSIT_1193.
5) N-Acetyl-alpha-D-galactosamine 1-phosphate <=> UDP-N-acetyl-D-galactosamine. UTP + N-Acetyl-alpha-D-galactosamine 1-phosphate <=> Diphosphate + UDP-N-acetyl-D-galactosamine (R10183, EC 2.7.7.83). Catalysed by UDP-N-acetylglucosamine diphosphorylase / glucose-1-phosphate thymidylyltransferase / UDP-N-acetylgalactosamine diphosphorylase / glucosamine-1-phosphate N-acetyltransferase / galactosamine-1-phosphate N-acetyltransferase: MSSIT_1193.

UDP-Glc biosynthesis, Glc => UDP-Glc (module M00549, partly present):
1) alpha-D-Glucose => alpha-D-Glucose 6-phosphate. Reaction R01786 or R02189. No gene is listed for this step.
2) alpha-D-Glucose 6-phosphate <=> D-Glucose 1-phosphate. D-Glucose 1-phosphate <=> alpha-D-Glucose 6-phosphate (R00959, EC 5.4.2.2). Catalysed by phosphomannomutase / phosphoglucomutase: MSSIT_0200.
3) D-Glucose 1-phosphate <=> UDP-glucose. UTP + D-Glucose 1-phosphate <=> Diphosphate + UDP-glucose (R00289, EC 2.7.7.9). Catalysed by UTP--glucose-1-phosphate uridylyltransferase: MSSIT_3726.

Further reactions:
* UDP-glucose => UDP-glucuronate. UDP-glucose + H2O + 2 NAD+ <=> UDP-glucuronate + 2 NADH + 2 H+ (R00286, EC 1.1.1.22). Catalysed by UDPglucose 6-dehydrogenase: MSSIT_3725.
* alpha-D-Galactose 1-phosphate <=> UDP-alpha-D-galactose. UDP-glucose + alpha-D-Galactose 1-phosphate <=> D-Glucose 1-phosphate + UDP-alpha-D-galactose (R00955, EC 2.7.7.12). Catalysed by UDPglucose--hexose-1-phosphate uridylyltransferase: MSSIT_3088.
* UDP-glucose <=> UDP-alpha-D-galactose (R00291, EC 5.1.3.2). Catalysed by UDP-glucose 4-epimerase: MSSIT_0528, MSSIT_3792, MSSIT_2884, MSSIT_3727.
* UDP-N-acetyl-alpha-D-glucosamine <=> UDP-N-acetyl-D-mannosamine (R00420, EC 5.1.3.14). Catalysed by UDP-N-acetylglucosamine 2-epimerase (non-hydrolysing): MSSIT_3773.
* alpha-D-Glucose 6-phosphate <=> beta-D-Fructose 6-phosphate (R02740, EC 5.3.1.9). Catalysed by glucose-6-phosphate isomerase, archaeal: MSSIT_0731.
* alpha-D-Glucose 6-phosphate <=> D-Fructose 6-phosphate (R13199, EC 5.3.1.9). Catalysed by glucose-6-phosphate isomerase, archaeal: MSSIT_0731.
* D-Glucose 1-phosphate => dTDP-glucose. dTTP + D-Glucose 1-phosphate <=> Diphosphate + dTDP-glucose (R02328, EC 2.7.7.24). Catalysed by UDP-N-acetylglucosamine diphosphorylase / glucose-1-phosphate thymidylyltransferase / UDP-N-acetylgalactosamine diphosphorylase / glucosamine-1-phosphate N-acetyltransferase / galactosamine-1-phosphate N-acetyltransferase: MSSIT_1193.
* D-Fructose => D-Fructose 6-phosphate. ATP + D-Fructose <=> ADP + D-Fructose 6-phosphate (R00760, EC 2.7.1.4). Catalysed by fructokinase: MSSIT_1603.

Other genes on the map:
* MSSIT_3740: UDP-glucose dehydrogenase [K02472; EC 1.1.1.336]
* MSSIT_3165: UDP-N-acetylglucosamine 2-epimerase [K13019; EC 5.1.3.23]
* MSSIT_2437: UDP-N-acetylglucosamine 2-epimerase [K13019; EC 5.1.3.23]
* MSSIT_3783: UDP-N-acetylglucosamine 2-epimerase [K13019; EC 5.1.3.23]
* MSSIT_2301: UDP-N-acetylglucosamine 2-epimerase [K18429; EC 3.2.1.184]
* MSSIT_2302: N-acetylneuraminate synthase [K18430; EC 2.5.1.101]
* MSSIT_2303: Legionaminic acid cytidylyltransferase [K18431; EC 2.7.7.82]
* MSSIT_0527: Bacillosamine/Legionaminic acid biosynthesis aminotransferase PglE [K13010; EC 2.6.1.102]

Modules complete in this genome:
* UDP-GlcNAc biosynthesis, prokaryotes, Fru-6P => UDP-GlcNAc (M00909)
* GDP-Man biosynthesis, Fru-6P => GDP-Man (M01000)
